One subsystem of results_no_weight_file (opencobra/cobratoolbox), a genome-scale metabolic model of Escherichia coli str. K-12 substr. MG1655: 10 reactions and 13 genes.

- D-Glucose 6-phosphate + NADP+ <-> 6-phospho-D-glucono-1,5-lactone + H+ + NADPH in the cytosol. glucose 6-phosphate dehydrogenase (EC 1.1.1.49), encoded by zwf [b1852]. JLR - a reversible reaction that is otherwise identical to ZWF
- 6-phospho-D-glucono-1,5-lactone + H2O -> 6-Phospho-D-gluconate + H+ in the cytosol. 6-phosphogluconolactonase (EC 3.1.1.31), encoded by pgl [b0767]. PMID 15576773. SMP 
Net reaction same as described in Lehringer 334
- 6-Phospho-D-gluconate -> 2-Dehydro-3-deoxy-D-gluconate 6-phosphate + H2O in the cytosol. 6-phosphogluconate dehydratase (EC 4.2.1.12), encoded by edd [b1851]. tv, jp
it (EC number)
- 2-Dehydro-3-deoxy-D-gluconate 6-phosphate -> Glyceraldehyde 3-phosphate + Pyruvate in the cytosol. 2-dehydro-3-deoxy-phosphogluconate aldolase (EC 4.1.2.14), encoded by eda [b1850].
- Glyceraldehyde 3-phosphate + Sedoheptulose 7-phosphate <-> D-Erythrose 4-phosphate + D-Fructose 6-phosphate in the cytosol. transaldolase (EC 2.2.1.2), encoded by (talA [b2464]) or (talB [b0008]).
- D-Erythrose 4-phosphate + D-Xylulose 5-phosphate <-> D-Fructose 6-phosphate + Glyceraldehyde 3-phosphate in the cytosol. transketolase (EC 2.2.1.1), encoded by (tktB [b2465]) or (tktA [b2935]). SMP
Two reactions for transketolase: TKT1 and TKT2
- alpha-D-Ribose 5-phosphate + D-Xylulose 5-phosphate <-> Glyceraldehyde 3-phosphate + Sedoheptulose 7-phosphate in the cytosol. transketolase (EC 2.2.1.1), encoded by (tktA [b2935]) or (tktB [b2465]). SMP
Two reactions for transketolase: TKT1 and TKT2
- 6-Phospho-D-gluconate + NADP+ -> CO2 + NADPH + D-Ribulose 5-phosphate in the cytosol. phosphogluconate dehydrogenase (EC 1.1.1.44), encoded by gnd [b2029]. SMP
Note no proton generation by the the reaction
- D-Ribulose 5-phosphate <-> D-Xylulose 5-phosphate in the cytosol. ribulose 5-phosphate 3-epimerase (EC 5.1.3.1), encoded by (rpe [b3386]) or (sgcE [b4301]). PMID 7603433.
- alpha-D-Ribose 5-phosphate <-> D-Ribulose 5-phosphate in the cytosol. ribose-5-phosphate isomerase (EC 5.3.1.6), encoded by (rpiA [b2914]) or (rpiB [b4090]).

Genes: eda, edd, zwf, gnd, pgl, rpe, sgcE, rpiA, rpiB, talA, talB, tktA, tktB

Subsystem: Pentose Phosphate Pathway